Exchange/demand reaction in Enterococcus faecalis B594
Subsystem of AGORA2 Enterococcus faecalis B594, a genome-scale metabolic model of Enterococcus faecalis B594, version 2.01. It holds 180 reactions and 125 genes.

1. Demand for ATP, Cytosolic (DM_atp_c_)
   ATP + H2O -> ADP + H+ + phosphate  (cytosol)

2. DNA replication (dreplication)
   -> DNA replication  (cytosol)
   Genes: unknown gene and SAW_RS11485 and SAW_RS04180 and SAW_RS18310 and SAW_RS11845 and SAW_RS11400 and SAW_RS09025 and SAW_RS04160 and unknown gene and SAW_RS18175 and SAW_RS07500 and SAW_RS11850 and SAW_RS12005 and SAW_RS04155 and SAW_RS11540 and (SAW_RS06420 or SAW_RS04190 or SAW_RS19380 or SAW_RS19555 or SAW_RS20725 or SAW_RS19460 or SAW_RS06370) and (SAW_RS14305 or SAW_RS10220 or SAW_RS08235) and SAW_RS11480 and SAW_RS15545 and SAW_RS16850 and SAW_RS04175 and SAW_RS07495 and SAW_RS16940

3. Protein biosynthesis (pbiosynthesis)
   -> Protein biosynthesis  (cytosol)
   Genes: SAW_RS04980 and SAW_RS04865 and SAW_RS12225 and SAW_RS18025 and SAW_RS15400 and (SAW_RS04600 or SAW_RS03935) and SAW_RS04970 and (SAW_RS06840 or SAW_RS18650 or SAW_RS04960) and SAW_RS05010 and SAW_RS04990 and SAW_RS13180 and SAW_RS04905 and SAW_RS18775 and SAW_RS05020 and SAW_RS16645 and SAW_RS08395 and SAW_RS04910 and SAW_RS04350 and (SAW_RS12435 or SAW_RS07060) and SAW_RS04900 and SAW_RS04935 and SAW_RS18265 and SAW_RS05030 and SAW_RS04150 and SAW_RS19845 and SAW_RS04915 and SAW_RS04205 and SAW_RS15360 and SAW_RS04920 and SAW_RS13520 and SAW_RS04890 and SAW_RS15325 and SAW_RS15530 and SAW_RS04955 and SAW_RS08650 and SAW_RS07865 and unknown gene and SAW_RS16640 and SAW_RS08820 and SAW_RS15355 and SAW_RS04985 and SAW_RS04895 and SAW_RS18780 and SAW_RS04975 and SAW_RS04930 and SAW_RS04195 and SAW_RS18300 and (SAW_RS16705 or SAW_RS18655 or SAW_RS06855 or SAW_RS17305) and SAW_RS07515 and SAW_RS04945 and SAW_RS04950 and SAW_RS16635 and SAW_RS08465 and SAW_RS07510 and SAW_RS09435 and SAW_RS15200 and SAW_RS05165 and SAW_RS04185 and SAW_RS04965 and SAW_RS04860 and SAW_RS05015 and SAW_RS09430 and SAW_RS09705 and SAW_RS05190 and SAW_RS04925 and SAW_RS15670 and (SAW_RS06630 or SAW_RS09045 or SAW_RS06845) and SAW_RS08660 and SAW_RS16470 and SAW_RS04940 and SAW_RS13515 and SAW_RS17315 and SAW_RS08390 and SAW_RS10720 and SAW_RS18050 and SAW_RS04360 and SAW_RS07520

4. RNA transcription (rtranscription)
   -> RNA transcription  (cytosol)
   Genes: unknown gene and SAW_RS10170 and SAW_RS04145 and SAW_RS13185 and SAW_RS09815 and unknown gene and SAW_RS09810 and SAW_RS18810 and SAW_RS11575 and SAW_RS05025 and SAW_RS18805 and SAW_RS11405 and SAW_RS18180

Boundary reactions, cytosol, leaves the system: 2-(Hydroxymethyl)phenol; 4-Hydroxy-benzyl alcohol; 5-deoxyribose; 5-Methylthio-D-ribose; glycolaldehyde; Hydroquinone; Sodium; teichuronic acid (GlcA + GalNac, 45 repeating unit).

Boundary reactions, cytosol, both ways: 4,5-dihydroxy-2,3-pentanedione; Produced biomass; Peptidoglycan polymer (n-1 subunits).

Boundary reactions, extracellular space, both ways: 1,5-Diaminopentane; 2-Oxobutanoate; L-dopa; 4-Aminobenzoate; 4-Amino-5-hydroxymethyl-2-methylpyrimidine; 5-Fluorouracil; 5-Methyltetrahydrofolate; 7-Aminoclonazepam; Acetate; Acetaldehyde; N-acetyl-D-glucosamine; (R)-Acetoin; Adenine; Adenosine; Adenosylcobalamin; L-alanine; L-alanyl-L-aspartate; L-alanyl-L-glutamine; L-alanyl-L-glutamate; L-alanylglycine; L-alanyl-L-histidine; L-alanyl-L-leucine; L-alanyl-L-threonine; Allantoin; 7-Amino Nitrozepam; L-arabinose; Arbutin; L-arginine; Arsenobetaine; L-asparagine; L-aspartate; Biotin; calcium(2+); Cob(I)alamin; Cob(II)alamin; Cadmium; cellobiose; L-cysteinylglycine; Chloramphenicol; Choline; Choline sulfate; Citrate; Chloride; Carbon dioxide; Co2+; L-Carnitine; cytosine; crotonobetaine; Cu2+; L-cysteine; Clonazepam; Gemcitabine; 2,2-Difluorodeoxyuridine; Dopamine; 2-deoxy-D-ribose; Ethanolamine; Ethanol; 5-Fluorocytosine; Fe2+; Fe3+; Ferrichrome; Folate; Formate; D-Fructose; D-Galactose; galactitol; D-Glucosamine; gamma-butyrobetaine; D-glucose; D-gluconate; L-glutamine; L-glutamate; Glycine; Glycyl-L-asparagine; Glycyl-L-aspartate; glycine betaine; Glycerol; Gly-Cys; Glycyl-L-glutamine; Glycyl-L-glutamate; Glycylleucine; Glycyl-L-methionine; Glycylphenylalanine; Glycylproline; Glycyl-L-tyrosine; Guanine; proton; Water; Hydrogen sulfide; Hg2+; L-histidine; Hypoxanthine; L-isoleucine; potassium; Kestose (2 fru, 1 glc inulin-type fructo-oligosaccharide); Kestopentaose (4 fru, 1 glc inulin-type fructo-oligosaccharide); Kestotetraose (3 fru, 1 glc inulin-type fructo-oligosaccharide); L-lactate; Lactulose; Lactose; L-leucine; L-lysine; L-malate; Maltose; Maltohexaose; maltotriose; D-Mannose; D-Methionine; L-methionine; L-methionyl-L-alanine; L-methionine-R-sulfoxide; L-Methionine Sulfoxide; magnesium; Mn2+; D-Mannitol; Menaquinone 7; Menaquinone 8; Sodium; Nicotinate; Nitrosochloramphenicol; Ammonium; NMN; Nitrite; Nitrate; Nitrazepam, Benzalin, Neozepam; O2; Ornithine; Lead; L-phenylalanine; Protoheme; hydrogenphosphate; (R)-Pantothenate; Diphosphate; L-proline; Putrescine; Pyridoxamine; Pyridoxal; Pyridoxine; Pyruvate; Ubiquinone-8; R406; R788 (Fostamatinib); D-ribose; Riboflavin; Salicin; D-glucitol; L-serine; sulfate; Spermidine; Succinate.

Boundary reactions, extracellular space, both ways: Sucrose; 5,6,7,8-Tetrahydrofolate; Thiamin; L-threonine; trimethylamine; Trimethylamine N-oxide; Trehalose; L-tryptophan; Tyramine; L-tyrosine; uracil; Urea; L-valine; Xanthine; Zinc.

Genes: SAW_RS11485, SAW_RS04180, SAW_RS18310, SAW_RS11845, SAW_RS11400, SAW_RS09025, SAW_RS04160, SAW_RS18175, SAW_RS07500, SAW_RS11850, SAW_RS12005, SAW_RS04155, SAW_RS11540, SAW_RS06420, SAW_RS04190, SAW_RS19380, SAW_RS19555, SAW_RS20725, SAW_RS19460, SAW_RS06370, SAW_RS14305, SAW_RS10220, SAW_RS08235, SAW_RS11480, SAW_RS15545, SAW_RS16850, SAW_RS04175, SAW_RS07495, SAW_RS16940, SAW_RS04980, SAW_RS04865, SAW_RS12225, SAW_RS18025, SAW_RS15400, SAW_RS04600, SAW_RS03935, SAW_RS04970, SAW_RS06840, SAW_RS18650, SAW_RS04960, SAW_RS05010, SAW_RS04990, SAW_RS13180, SAW_RS04905, SAW_RS18775, SAW_RS05020, SAW_RS16645, SAW_RS08395, SAW_RS04910, SAW_RS04350, SAW_RS12435, SAW_RS07060, SAW_RS04900, SAW_RS04935, SAW_RS18265, SAW_RS05030, SAW_RS04150, SAW_RS19845, SAW_RS04915, SAW_RS04205, SAW_RS15360, SAW_RS04920, SAW_RS13520, SAW_RS04890, SAW_RS15325, SAW_RS15530, SAW_RS04955, SAW_RS08650, SAW_RS07865, SAW_RS16640, SAW_RS08820, SAW_RS15355, SAW_RS04985, SAW_RS04895, SAW_RS18780, SAW_RS04975, SAW_RS04930, SAW_RS04195, SAW_RS18300, SAW_RS16705, SAW_RS18655, SAW_RS06855, SAW_RS17305, SAW_RS07515, SAW_RS04945, SAW_RS04950, SAW_RS16635, SAW_RS08465, SAW_RS07510, SAW_RS09435, SAW_RS15200, SAW_RS05165, SAW_RS04185, SAW_RS04965, SAW_RS04860, SAW_RS05015, SAW_RS09430, SAW_RS09705, SAW_RS05190, SAW_RS04925, SAW_RS15670, SAW_RS06630, SAW_RS09045, SAW_RS06845, SAW_RS08660, SAW_RS16470, SAW_RS04940, SAW_RS13515, SAW_RS17315, SAW_RS08390, SAW_RS10720, SAW_RS18050, SAW_RS04360, SAW_RS07520, SAW_RS10170, SAW_RS04145, SAW_RS13185, SAW_RS09815, SAW_RS09810, SAW_RS18810, SAW_RS11575, SAW_RS05025, SAW_RS18805, SAW_RS11405, SAW_RS18180